Nucleotide metabolism - Cryptococcus tetragattii
KEGG pathway cteg01232
Organism: Cryptococcus tetragattii (Eukaryotes > Fungi > Basidiomycetes > Tremellomycetes)
Genes are placed on KEGG's reference pathway by orthology. The organism may not use every step.
Class: Pathway map

[Deoxyribonucleotide biosynthesis, ADP/GDP/CDP/UDP => dATP/dGTP/dCTP/dUTP (module M00053, complete in this genome)]
1) ADP => dADP. dADP + Thioredoxin disulfide + H2O <=> Thioredoxin + ADP (R02017, EC 1.17.4.1). Catalysed by ribonucleoside-diphosphate reductase subunit M1: I308_103191 (91990047); ribonucleoside-diphosphate reductase subunit M2: I308_105151 (91992007), I308_105259 (91992115).
2) dADP <=> dATP. ATP + dADP <=> ADP + dATP (R01137, EC 2.7.4.6). Catalysed by nucleoside-diphosphate kinase: I308_100844 (91987702), I308_103256 (91990112).
3) New starting compound: GDP => dGDP. dGDP + Thioredoxin disulfide + H2O <=> GDP + Thioredoxin (R02019, EC 1.17.4.1). Catalysed by ribonucleoside-diphosphate reductase subunit M1: I308_103191; ribonucleoside-diphosphate reductase subunit M2: I308_105151, I308_105259.
4) dGDP <=> dGTP. ATP + dGDP <=> ADP + dGTP (R01857, EC 2.7.4.6). Catalysed by nucleoside-diphosphate kinase: I308_100844, I308_103256.
5) New starting compound: CDP => dCDP. dCDP + Thioredoxin disulfide + H2O <=> Thioredoxin + CDP (R02024, EC 1.17.4.1). Catalysed by ribonucleoside-diphosphate reductase subunit M1: I308_103191; ribonucleoside-diphosphate reductase subunit M2: I308_105151, I308_105259.
6) dCDP <=> dCTP. ATP + dCDP <=> ADP + dCTP (R02326, EC 2.7.4.6). Catalysed by nucleoside-diphosphate kinase: I308_100844, I308_103256.
7) New starting compound: UDP <=> dUDP. dUDP + Thioredoxin disulfide + H2O <=> Thioredoxin + UDP (R02018, EC 1.17.4.1). Catalysed by ribonucleoside-diphosphate reductase subunit M1: I308_103191; ribonucleoside-diphosphate reductase subunit M2: I308_105151, I308_105259.
8) dUDP <=> dUTP. ATP + dUDP <=> ADP + dUTP (R02331, EC 2.7.4.6). Catalysed by nucleoside-diphosphate kinase: I308_100844, I308_103256.

[Pyrimidine deoxyribonucleotide biosynthesis, UDP => dTTP (module M00938, complete in this genome)]
1) UDP <=> dUDP. Reaction R02018 (I308_103191, I308_105151, I308_105259), as in step 7 of module M00053.
2) dUDP <=> dUTP. Reaction R02331 (I308_100844, I308_103256), as in step 8 of module M00053.
3) dUTP => dUMP. dUTP + H2O <=> dUMP + Diphosphate (R02100, EC 3.6.1.23). Catalysed by dUTP diphosphatase: I308_106120 (91992975).
4) dUMP => dTMP. dUMP + 5,10-Methylenetetrahydrofolate <=> Dihydrofolate + dTMP (R02101, EC 2.1.1.45). Catalysed by thymidylate synthase: I308_100727 (91987585).
5) dTMP => dTDP. ATP + dTMP <=> ADP + dTDP (R02094, EC 2.7.4.9). Catalysed by dTMP kinase: I308_102146 (91989004).
6) dTDP <=> dTTP. ATP + dTDP <=> ADP + dTTP (R02093, EC 2.7.4.6). Catalysed by nucleoside-diphosphate kinase: I308_100844, I308_103256.

[Adenine ribonucleotide biosynthesis, IMP => ADP,ATP (module M00049, complete in this genome)]
1) IMP => N6-(1,2-Dicarboxyethyl)-AMP. GTP + IMP + L-Aspartate <=> GDP + Orthophosphate + N6-(1,2-Dicarboxyethyl)-AMP (R01135, EC 6.3.4.4). Catalysed by adenylosuccinate synthase: I308_102159 (91989017).
2) N6-(1,2-Dicarboxyethyl)-AMP => AMP. N6-(1,2-Dicarboxyethyl)-AMP <=> Fumarate + AMP (R01083, EC 4.3.2.2). Catalysed by adenylosuccinate lyase: I308_104182 (91991038).
3) AMP <=> ADP. ATP + AMP <=> 2 ADP (R00127, EC 2.7.4.3). Catalysed by adenylate kinase: I308_105342 (91992198); adenylate kinase: I308_105932 (91992787). Alternatively: Nucleoside triphosphate + AMP <=> NDP + ADP (R00333, EC 2.7.4.10). Catalysed by nucleoside-triphosphate--adenylate kinase: I308_106525 (91993380).
4) ADP <=> ATP. ATP + NDP <=> ADP + Nucleoside triphosphate (R00331, EC 2.7.4.6). Catalysed by nucleoside-diphosphate kinase: I308_100844, I308_103256.

[Guanine ribonucleotide biosynthesis, IMP => GDP,GTP (module M00050, complete in this genome)]
1) IMP => Xanthosine 5'-phosphate. IMP + NAD+ + H2O <=> Xanthosine 5'-phosphate + NADH + H+ (R01130, EC 1.1.1.205). Catalysed by IMP dehydrogenase: I308_101292 (91988150).
2) Xanthosine 5'-phosphate => GMP. ATP + Xanthosine 5'-phosphate + Ammonia <=> AMP + Diphosphate + GMP (R01230, EC 6.3.5.2). Catalysed by GMP synthase (glutamine-hydrolysing): I308_105218 (91992074). Alternatively: ATP + Xanthosine 5'-phosphate + L-Glutamine + H2O <=> AMP + Diphosphate + GMP + L-Glutamate (R01231, EC 6.3.5.2). Catalysed by GMP synthase (glutamine-hydrolysing): I308_105218.
3) GMP <=> GDP. ATP + GMP <=> ADP + GDP (R00332, EC 2.7.4.8). Catalysed by guanylate kinase: I308_100688 (91987546).
4) GDP <=> GTP. ATP + GDP <=> ADP + GTP (R00330, EC 2.7.4.6). Catalysed by nucleoside-diphosphate kinase: I308_100844, I308_103256.

[Pyrimidine ribonucleotide biosynthesis, UMP => UDP/UTP,CDP/CTP (module M00052, complete in this genome)]
1) UMP <=> UDP. ATP + UMP <=> ADP + UDP (R00158, EC 2.7.4.14). Catalysed by UMP-CMP kinase: I308_103966 (91990822).
2) UDP <=> UTP. ATP + UDP <=> ADP + UTP (R00156, EC 2.7.4.6). Catalysed by nucleoside-diphosphate kinase: I308_100844, I308_103256.
3) UTP => CTP. ATP + UTP + Ammonia <=> ADP + Orthophosphate + CTP (R00571, EC 6.3.4.2). Catalysed by CTP synthase: I308_102361 (91989218). Alternatively: ATP + UTP + L-Glutamine + H2O <=> ADP + Orthophosphate + CTP + L-Glutamate (R00573, EC 6.3.4.2). Catalysed by CTP synthase: I308_102361.
4) CTP <=> CDP. ATP + CDP <=> ADP + CTP (R00570, EC 2.7.4.6). Catalysed by nucleoside-diphosphate kinase: I308_100844, I308_103256.

[Guanine ribonucleotide degradation, GMP => Urate (module M00959, partly present)]
1) GMP => Guanosine. GMP + H2O <=> Guanosine + Orthophosphate (R01227, EC 3.1.3.5). Catalysed by 5'-nucleotidase: I308_103609 (91990465).
2) Guanosine <=> Guanine. Reaction R02147. No gene is listed for this step.
3) Guanine => Xanthine. Guanine + H2O <=> Xanthine + Ammonia (R01676, EC 3.5.4.3). Catalysed by guanine deaminase: I308_106409 (91993264).
4) Xanthine => Urate. Reaction R02103 or R02107. No gene is listed for this step.

[Further reactions]
- AMP => IMP. AMP + H2O <=> IMP + Ammonia (R00181, EC 3.5.4.6). Catalysed by AMP deaminase: I308_102038 (91988896).
- IMP => Inosine. IMP + H2O <=> Inosine + Orthophosphate (R01126, EC 3.1.3.5). Catalysed by 5'-nucleotidase: I308_103609.
- AMP => Adenosine. AMP + H2O <=> Adenosine + Orthophosphate (R00183, EC 3.1.3.5). Catalysed by 5'-nucleotidase: I308_103609.
- Adenine <=> AMP. AMP + Diphosphate <=> Adenine + 5-Phospho-alpha-D-ribose 1-diphosphate (R00190, EC 2.4.2.7). Catalysed by adenine phosphoribosyltransferase: I308_105489 (91992344).
- dGMP => Deoxyguanosine. dGMP + H2O <=> Deoxyguanosine + Orthophosphate (R01968, EC 3.1.3.5, 3.1.3.89). Catalysed by 5'-nucleotidase: I308_103609; 5'-deoxynucleotidase: I308_100674 (91987532).
- dGMP <=> dGDP. ATP + dGMP <=> ADP + dGDP (R02090, EC 2.7.4.8). Catalysed by guanylate kinase: I308_100688.
- Cytosine => Uracil. Cytosine + H2O <=> Uracil + Ammonia (R00974, EC 3.5.4.1). Catalysed by cytosine/creatinine deaminase: I308_101122 (91987980).
- Uracil => UMP. UMP + Diphosphate <=> Uracil + 5-Phospho-alpha-D-ribose 1-diphosphate (R00966, EC 2.4.2.9). Catalysed by uracil phosphoribosyltransferase: I308_103308 (91990164), I308_103317 (91990173).
- UMP => Uridine. UMP + H2O <=> Uridine + Orthophosphate (R00963, EC 3.1.3.5). Catalysed by 5'-nucleotidase: I308_103609.
- Uridine => UMP. ATP + Uridine <=> ADP + UMP (R00964, EC 2.7.1.48). Catalysed by uridine kinase: I308_104276 (91991132).
- Uridine => UMP. GTP + Uridine <=> GDP + UMP (R00968, EC 2.7.1.48). Catalysed by uridine kinase: I308_104276.
- CMP => Cytidine. CMP + H2O <=> Cytidine + Orthophosphate (R00511, EC 3.1.3.5). Catalysed by 5'-nucleotidase: I308_103609.
- Cytidine => CMP. ATP + Cytidine <=> ADP + CMP (R00513, EC 2.7.1.48). Catalysed by uridine kinase: I308_104276.
- CMP <=> CDP. ATP + CMP <=> ADP + CDP (R00512, EC 2.7.4.14). Catalysed by UMP-CMP kinase: I308_103966.
- Cytidine => CMP. GTP + Cytidine <=> GDP + CMP (R00517, EC 2.7.1.48). Catalysed by uridine kinase: I308_104276.
- Cytidine => Uridine. Cytidine + H2O <=> Uridine + Ammonia (R01878, EC 3.5.4.5). Catalysed by cytidine deaminase: I308_102181 (91989039).
- dCMP => dUMP. dCMP + H2O <=> dUMP + Ammonia (R01663, EC 3.5.4.12). Catalysed by dCMP deaminase: I308_106809 (91993662).
- dUMP => dUDP. ATP + dUMP <=> ADP + dUDP (R02098, EC 2.7.4.9). Catalysed by dTMP kinase: I308_102146.
- dUMP => Deoxyuridine. dUMP + H2O <=> Deoxyuridine + Orthophosphate (R02102, EC 3.1.3.5, 3.1.3.89). Catalysed by 5'-nucleotidase: I308_103609; 5'-deoxynucleotidase: I308_100674.
- dCMP => Deoxycytidine. dCMP + H2O <=> Deoxycytidine + Orthophosphate (R01664, EC 3.1.3.5, 3.1.3.89). Catalysed by 5'-nucleotidase: I308_103609; 5'-deoxynucleotidase: I308_100674.
- dCMP <=> dCDP. ATP + dCMP <=> ADP + dCDP (R01665, EC 2.7.4.14). Catalysed by UMP-CMP kinase: I308_103966.
- Deoxycytidine => Deoxyuridine. Deoxycytidine + H2O <=> Deoxyuridine + Ammonia (R02485, EC 3.5.4.5). Catalysed by cytidine deaminase: I308_102181.
- dTMP => Thymidine. dTMP + H2O <=> Thymidine + Orthophosphate (R01569, EC 3.1.3.5, 3.1.3.89). Catalysed by 5'-nucleotidase: I308_103609; 5'-deoxynucleotidase: I308_100674.
- Adenosine <=> AMP. ATP + Adenosine <=> ADP + AMP (R00185, EC 2.7.1.20). Catalysed by adenosine kinase: I308_106291 (91993146).
- Xanthosine 5'-phosphate => Xanthosine. Xanthosine 5'-phosphate + H2O <=> Xanthosine + Orthophosphate (R02719, EC 3.1.3.5). Catalysed by 5'-nucleotidase: I308_103609.
- XTP => Xanthosine 5'-phosphate. XTP + H2O <=> Xanthosine 5'-phosphate + Diphosphate (R02720, EC 3.6.1.66). Catalysed by XTP/dITP diphosphohydrolase: I308_102660 (91989516).
- dIDP <=> dITP. ATP + dIDP <=> ADP + dITP (R03530, EC 2.7.4.6). Catalysed by nucleoside-diphosphate kinase: I308_100844, I308_103256.
- dITP => 2'-Deoxyinosine 5'-phosphate. dITP + H2O <=> 2'-Deoxyinosine 5'-phosphate + Diphosphate (R03531, EC 3.6.1.66). Catalysed by XTP/dITP diphosphohydrolase: I308_102660.
- 2'-Deoxyinosine 5'-phosphate => Deoxyinosine. 2'-Deoxyinosine 5'-phosphate + H2O <=> Deoxyinosine + Orthophosphate (R12958, EC 3.1.3.5, 3.1.3.89). Catalysed by 5'-nucleotidase: I308_103609; 5'-deoxynucleotidase: I308_100674.
- IDP <=> ITP. ATP + IDP <=> ADP + ITP (R00722, EC 2.7.4.6). Catalysed by nucleoside-diphosphate kinase: I308_100844, I308_103256.
- dAMP <=> dADP. ATP + dAMP <=> ADP + dADP (R01547, EC 2.7.4.3). Catalysed by adenylate kinase: I308_105342; adenylate kinase: I308_105932.
- dAMP => Deoxyadenosine. dAMP + H2O <=> Deoxyadenosine + Orthophosphate (R02088, EC 3.1.3.5, 3.1.3.89). Catalysed by 5'-nucleotidase: I308_103609; 5'-deoxynucleotidase: I308_100674.

[Modules complete in this genome]
- Adenine ribonucleotide biosynthesis, IMP => ADP,ATP (M00049)
- Guanine ribonucleotide biosynthesis, IMP => GDP,GTP (M00050)
- Pyrimidine ribonucleotide biosynthesis, UMP => UDP/UTP,CDP/CTP (M00052)
- Deoxyribonucleotide biosynthesis, ADP/GDP/CDP/UDP => dATP/dGTP/dCTP/dUTP (M00053)
- Pyrimidine deoxyribonucleotide biosynthesis, UDP => dTTP (M00938)
